Fatty acid elongation in Lactobacillus delbrueckii subsp. delbrueckii
Subsystem of Lactobacillus delbrueckii subsp. delbrueckii strain NBRC 3202 (Tjmoutinho/Lactobacillus), a genome-scale metabolic model of Lactobacillus delbrueckii subsp. delbrueckii. It holds 6 reactions and 1 gene.
The model file names no subsystems; reactions are grouped by the subsystem or pathway that their identifiers have in BiGG, VMH, KEGG or MetaCyc, so a group may be only a fragment of its pathway.

- Acetyl-CoA + Hexanoyl-CoA <=> CoA + 3-Oxooctanoyl-CoA in the cytosol. Hexanoyl-CoA:acetyl-CoA C-acyltransferase (EC 2.3.1.16), encoded by 83684_._12_._peg_._747.
- Acetyl-CoA + Octanoyl-CoA <=> CoA + 3-Oxodecanoyl-CoA in the cytosol. Octanoyl-CoA:acetyl-CoA C-acyltransferase (EC 2.3.1.16), encoded by 83684_._12_._peg_._747.
- Acetyl-CoA + Myristoyl-CoA <=> CoA + 3-Oxopalmitoyl-CoA in the cytosol. myristoyl-CoA:acetylCoA C-myristoyltransferase (EC 2.3.1.155, 2.3.1.16), encoded by 83684_._12_._peg_._747.
- Acetyl-CoA + Decanoyl-CoA <=> CoA + 3-Oxododecanoyl-CoA in the cytosol. Decanoyl-CoA:acetyl-CoA C-acyltransferase (EC 2.3.1.16), encoded by 83684_._12_._peg_._747.
- Acetyl-CoA + Butyryl-CoA <=> CoA + 3-Oxohexanoyl-CoA in the cytosol. butanoyl-CoA:acetyl-CoA C-butanoyltransferase (EC 2.3.1.16, 2.3.1.9), encoded by 83684_._12_._peg_._747 or 83684_._12_._peg_._747.
- Acetyl-CoA + Lauroyl-CoA <=> CoA + 3-Oxotetradecanoyl-CoA in the cytosol. Lauroyl-CoA:acetyl-CoA C-acyltransferase (EC 2.3.1.16), encoded by 83684_._12_._peg_._747.